Fatty acid biosynthesis in Streptococcus gallolyticus (strain UCN34)
Subsystem of Path2Models BMID000000142042, a genome-scale metabolic model of Streptococcus gallolyticus (strain UCN34). It holds 47 reactions and 12 genes.
The model assigns no subsystems; reactions are grouped by the KEGG pathway of their KEGG reaction, so a group may be only a fragment of its pathway. Arrows are two-way because the pipeline did not curate directions.

1. Hexadecanoyl-[acyl-carrier protein]:malonyl-CoA C-acyltransferase(decarboxylating, oxoacyl- and enoyl-reducing) (MNXR1835_i), EC 1.3.1.9, 2.3.1.86
   H(+) + NADH(2-) + trans-Hexadec-2-enoyl-[acp] <=> NAD(+) + palmitoyl-[acyl-carrier protein]  (intracellular)
   Genes: GALLO_0337
   KEGG R04969

2. R07762 (MNXR36453_i), EC 2.3.1.179, 2.3.1.199, 2.3.1.41
   CO(2) + 3-Oxostearoyl-[acp] + holo-[acyl-carrier protein] <=> carboxyacetyl-[acyl-carrier protein] + palmitoyl-[acyl-carrier protein]  (intracellular)
   Genes: GALLO_0340
   KEGG R07762

3. Oleoyl-[acyl-carrier protein] hydrolase (MNXR26748_i), EC 2.3.1.85, 3.1.2.14
   H2O + palmitoyl-[acyl-carrier protein] <=> H(+) + palmitate + holo-[acyl-carrier protein]  (intracellular)
   Genes: GALLO_1451
   KEGG R01706

4. R08163 (MNXR36491_i), EC 3.1.2.14
   stearate + holo-[acyl-carrier protein] <=> Octadecanoyl-[acyl-carrier protein] + H2O  (intracellular)
   Genes: GALLO_1451
   KEGG R08163

5. R07765 (MNXR1839_i), EC 1.3.1.93
   H(+) + NADH(2-) + (2E)-Octadecenoyl-[acp] <=> Octadecanoyl-[acyl-carrier protein] + NAD(+)  (intracellular)
   Genes: GALLO_0337
   KEGG R07765

6. Tetradecanoyl-[acyl-carrier protein]:malonyl-CoA C-acyltransferase(decarboxylating, oxoacyl- and enoyl-reducing) (MNXR1831_i), EC 1.3.1.9, 2.3.1.86
   H(+) + NADH(2-) + trans-Tetradec-2-enoyl-[acp] <=> myristoyl-[acyl-carrier protein] + NAD(+)  (intracellular)
   Genes: GALLO_0337
   KEGG R04966

7. R08159 (MNXR26747_i), EC 3.1.2.14
   H2O + myristoyl-[acyl-carrier protein] <=> H(+) + myristate + holo-[acyl-carrier protein]  (intracellular)
   Genes: GALLO_1451
   KEGG R08159

8. Oleoyl-[acyl-carrier-protein] hydrolase (MNXR35767_i), EC 3.1.2.14
   oleate + holo-[acyl-carrier protein] <=> Oleoyl-[acyl-carrier protein] + H2O  (intracellular)
   Genes: GALLO_1451
   KEGG R02814

9. Dodecanoyl-[acyl-carrier-protein] hydrolase (MNXR36855_i), EC 3.1.2.14, 3.1.2.21
   H2O + a dodecanoyl-[acp] <=> H(+) + laurate + holo-[acyl-carrier protein]  (intracellular)
   Genes: GALLO_1451
   KEGG R04014

10. acetyl-CoA:[acyl-carrier-protein] S-acetyltransferase (MNXR35617_i), EC 2.3.1.179, 2.3.1.180, 2.3.1.38, 2.3.1.41, 2.3.1.85, 2.3.1.86
   CoA + acetyl-[acyl-carrier protein] <=> acetyl-CoA(4-) + holo-[acyl-carrier protein]  (intracellular)
   Genes: GALLO_0335
   KEGG R01624

11. Acyl-[acyl-carrier-protein]:malonyl-[acyl-carrier-protein] C-acyltransferase (decarboxylating) (MNXR36022_i), EC 2.3.1.179, 2.3.1.180, 2.3.1.41, 2.3.1.85, 2.3.1.86
   acetyl-[acyl-carrier protein] + carboxyacetyl-[acyl-carrier protein] <=> acetoacetyl-[acyl-carrier protein] + CO(2) + holo-[acyl-carrier protein]  (intracellular)
   Genes: GALLO_0335 or GALLO_0340
   KEGG R04355

12. Tetradecanoyl-[acyl-carrier protein]:malonyl-[acyl-carrier-protein] C-acyltransferase (decarboxylating) (MNXR36129_i), EC 2.3.1.179, 2.3.1.180, 2.3.1.41, 2.3.1.85, 2.3.1.86
   CO(2) + 3-oxopalmitoyl-[acyl-carrier protein] + holo-[acyl-carrier protein] <=> carboxyacetyl-[acyl-carrier protein] + myristoyl-[acyl-carrier protein]  (intracellular)
   Genes: GALLO_0340
   KEGG R04968

13. dodecanoyl-[acyl-carrier-protein]:malonyl-[acyl-carrier-protein] C-acyltransferase (decarboxylating) (MNXR54913_i), EC 2.3.1.179, 2.3.1.180, 2.3.1.41, 2.3.1.85, 2.3.1.86
   CO(2) + 3-Oxotetradecanoyl-[acp] + holo-[acyl-carrier protein] <=> carboxyacetyl-[acyl-carrier protein] + a dodecanoyl-[acp]  (intracellular)
   Genes: GALLO_0340
   KEGG R04726

14. Dodecanoyl-[acyl-carrier protein]:malonyl-CoA C-acyltransferase(decarboxylating, oxoacyl- and enoyl-reducing) (MNXR55308_i), EC 1.3.1.9, 2.3.1.86
   H(+) + NADH(2-) + trans-Dodec-2-enoyl-[acp] <=> a dodecanoyl-[acp] + NAD(+)  (intracellular)
   Genes: GALLO_0337
   KEGG R04724

15. Dodecanoyl-[acyl-carrier protein]: malonyl-CoA C-acyltransferase(decarboxylating, oxoacyl- and enoyl-reducing and thioester-hydrolysing) (MNXR55309_i), EC 1.3.1.10, 2.3.1.85
   H(+) + trans-Dodec-2-enoyl-[acp] + NADPH <=> NADP(+) + a dodecanoyl-[acp]  (intracellular)
   Genes: GALLO_0337
   KEGG R04725

16. R07763 (MNXR192_i), EC 1.1.1.100
   H(+) + 3-Oxostearoyl-[acp] + NADPH <=> 3-Hydroxyoctadecanoyl-[acp] + NADP(+)  (intracellular)
   Genes: GALLO_0339 or GALLO_1725
   KEGG R07763

17. R07764 (MNXR148_i), EC 4.2.1.134
   H2O + (2E)-Octadecenoyl-[acp] <=> 3-Hydroxyoctadecanoyl-[acp]  (intracellular)
   Genes: GALLO_0342
   KEGG R07764

18. (3R)-3-Hydroxypalmitoyl-[acyl-carrier-protein]:NADP+ oxidoreductase (MNXR190_i), EC 1.1.1.100, 2.3.1.85, 2.3.1.86
   H(+) + 3-oxopalmitoyl-[acyl-carrier protein] + NADPH <=> (3R)-3-Hydroxypalmitoyl-[acyl-carrier protein] + NADP(+)  (intracellular)
   Genes: GALLO_0339 or GALLO_1725
   KEGG R04543

19. (3R)-3-Hydroxypalmitoyl-[acyl-carrier-protein] hydro-lyase (MNXR146_i), EC 2.3.1.85, 2.3.1.86, 4.2.1.59, 4.2.1.61
   H2O + trans-Hexadec-2-enoyl-[acp] <=> (3R)-3-Hydroxypalmitoyl-[acyl-carrier protein]  (intracellular)
   Genes: GALLO_0342
   KEGG R04544

20. (3R)-3-Hydroxytetradecanoyl-[acyl-carrier-protein]:NADP+ oxidoreductase (MNXR188_i), EC 1.1.1.100, 2.3.1.85, 2.3.1.86
   H(+) + 3-Oxotetradecanoyl-[acp] + NADPH <=> (3R)-3-Hydroxytetradecanoyl-[acyl-carrier protein] + NADP(+)  (intracellular)
   Genes: GALLO_0339 or GALLO_1725
   KEGG R04566

21. (3R)-3-Hydroxypalmitoyl-[acyl-carrier-protein] hydro-lyase (MNXR144_i), EC 2.3.1.85, 2.3.1.86, 4.2.1.59, 4.2.1.61
   H2O + trans-Tetradec-2-enoyl-[acp] <=> (3R)-3-Hydroxytetradecanoyl-[acyl-carrier protein]  (intracellular)
   Genes: GALLO_0342
   KEGG R04568

22. (3R)-3-Hydroxydodecanoyl-[acyl-carrier-protein]:NADP+ oxidoreductase (MNXR186_i), EC 1.1.1.100, 2.3.1.85, 2.3.1.86
   H(+) + 3-Oxododecanoyl-[acp] + NADPH <=> (R)-3-Hydroxydodecanoyl-[acp] + NADP(+)  (intracellular)
   Genes: GALLO_0339 or GALLO_1725
   KEGG R04964

23. (3R)-3-Hydroxybutanoyl-[acyl-carrier-protein] hydro-lyase (MNXR142_i), EC 2.3.1.85, 2.3.1.86, 4.2.1.58, 4.2.1.59, 4.2.1.60, 4.2.1.61
   H2O + trans-Dodec-2-enoyl-[acp] <=> (R)-3-Hydroxydodecanoyl-[acp]  (intracellular)
   Genes: GALLO_0342
   KEGG R04965

24. (3R)-3-Hydroxydecanoyl-[acyl-carrier-protein]:NADP+ oxidoreductase (MNXR185_i), EC 1.1.1.100, 2.3.1.85, 2.3.1.86
   H(+) + 3-Oxodecanoyl-[acp] + NADPH <=> (3R)-3-Hydroxydecanoyl-[acyl-carrier protein] + NADP(+)  (intracellular)
   Genes: GALLO_0339 or GALLO_1725
   KEGG R04534

25. (3R)-3-Hydroxybutanoyl-[acyl-carrier-protein] hydro-lyase (MNXR141_i), EC 2.3.1.85, 2.3.1.86, 4.2.1.58, 4.2.1.59, 4.2.1.60, 4.2.1.61
   H2O + trans-Dec-2-enoyl-[acp] <=> (3R)-3-Hydroxydecanoyl-[acyl-carrier protein]  (intracellular)
   Genes: GALLO_0342
   KEGG R04535

26. (3R)-3-Hydroxyoctanoyl-[acyl-carrier-protein]:NADP+ oxidoreductase (MNXR196_i), EC 1.1.1.100, 2.3.1.85, 2.3.1.86
   H(+) + 3-Oxooctanoyl-[acp] + NADPH <=> (3R)-3-Hydroxyoctanoyl-[acyl-carrier protein] + NADP(+)  (intracellular)
   Genes: GALLO_0339 or GALLO_1725
   KEGG R04536

27. (3R)-3-Hydroxybutanoyl-[acyl-carrier-protein] hydro-lyase (MNXR152_i), EC 2.3.1.85, 2.3.1.86, 4.2.1.58, 4.2.1.59, 4.2.1.61
   H2O + trans-Oct-2-enoyl-[acp] <=> (3R)-3-Hydroxyoctanoyl-[acyl-carrier protein]  (intracellular)
   Genes: GALLO_0342
   KEGG R04537

28. (3R)-3-Hydroxyhexanoyl-[acyl-carrier-protein]:NADP+ oxidoreductase (MNXR195_i), EC 1.1.1.100, 2.3.1.85, 2.3.1.86
   H(+) + 3-Oxohexanoyl-[acp] + NADPH <=> (R)-3-Hydroxyhexanoyl-[acp] + NADP(+)  (intracellular)
   Genes: GALLO_0339 or GALLO_1725
   KEGG R04953

29. (3R)-3-Hydroxybutanoyl-[acyl-carrier-protein] hydro-lyase (MNXR151_i), EC 2.3.1.85, 2.3.1.86, 4.2.1.58, 4.2.1.59
   H2O + trans-Hex-2-enoyl-[acp] <=> (R)-3-Hydroxyhexanoyl-[acp]  (intracellular)
   Genes: GALLO_0342
   KEGG R04954

30. (3R)-3-Hydroxybutanoyl-[acyl-carrier protein]:NADP+ oxidoreductase (MNXR15709_i), EC 1.1.1.100, 2.3.1.85, 2.3.1.86
   H(+) + acetoacetyl-[acyl-carrier protein] + NADPH <=> NADP(+) + (3R)-3-Hydroxybutanoyl-[acyl-carrier protein]  (intracellular)
   Genes: GALLO_0339 or GALLO_1725
   KEGG R04533

31. (3R)-3-Hydroxybutanoyl-[acyl-carrier-protein] hydro-lyase (MNXR7646_i), EC 4.2.1.58, 4.2.1.59
   H2O + But-2-enoyl-[acyl-carrier protein] <=> (3R)-3-Hydroxybutanoyl-[acyl-carrier protein]  (intracellular)
   Genes: GALLO_0342
   KEGG R04428

32. Hexadecanoyl-[acyl-carrier protein:malonyl-CoA C-acyltransferase(decarboxylating, oxoacyl- and enoyl-reducing and thioester-hydrolysing) (MNXR1836_i), EC 1.3.1.10, 2.3.1.85
   H(+) + trans-Hexadec-2-enoyl-[acp] + NADPH <=> NADP(+) + palmitoyl-[acyl-carrier protein]  (intracellular)
   Genes: GALLO_0337
   KEGG R04970

33. Tetradecanoyl-[acyl-carrier protein]:malonyl-CoA C-acyltransferase(decarboxylating, oxoacyl- and enoyl-reducing and thioester-hydrolysing) (MNXR1832_i), EC 1.3.1.10, 2.3.1.85
   H(+) + trans-Tetradec-2-enoyl-[acp] + NADPH <=> NADP(+) + myristoyl-[acyl-carrier protein]  (intracellular)
   Genes: GALLO_0337
   KEGG R04967

34. Decanoyl-[acyl-carrier protein]:malonyl-CoA C-acyltransferase(decarboxylating, oxoacyl- and enoyl-reducing and thioester-hydrolysing) (MNXR1826_i), EC 1.3.1.10, 2.3.1.85
   H(+) + trans-Dec-2-enoyl-[acp] + NADPH <=> decanoyl-[acyl-carrier protein] + NADP(+)  (intracellular)
   Genes: GALLO_0337
   KEGG R04962

35. Decanoyl-[acyl-carrier protein]:malonyl-CoA C-acyltransferase(decarboxylating, oxoacyl- and enoyl-reducing) (MNXR1825_i), EC 1.3.1.9, 2.3.1.86
   H(+) + NADH(2-) + trans-Dec-2-enoyl-[acp] <=> decanoyl-[acyl-carrier protein] + NAD(+)  (intracellular)
   Genes: GALLO_0337
   KEGG R04961

36. Decanoyl-[acyl-carrier protein]:malonyl-[acyl-carrier-protein] C-acyltransferase (decarboxylating) (MNXR36128_i), EC 2.3.1.179, 2.3.1.180, 2.3.1.41, 2.3.1.85, 2.3.1.86
   CO(2) + 3-Oxododecanoyl-[acp] + holo-[acyl-carrier protein] <=> decanoyl-[acyl-carrier protein] + carboxyacetyl-[acyl-carrier protein]  (intracellular)
   Genes: GALLO_0340
   KEGG R04963

37. Octanoyl-[acyl-carrier protein]:malonyl-[acyl-carrier-protein] C-acyltransferase (decarboxylating) (MNXR36127_i), EC 2.3.1.179, 2.3.1.180, 2.3.1.41, 2.3.1.85, 2.3.1.86
   CO(2) + 3-Oxodecanoyl-[acp] + holo-[acyl-carrier protein] <=> carboxyacetyl-[acyl-carrier protein] + octanoyl-[acyl-carrier protein]  (intracellular)
   Genes: GALLO_0340
   KEGG R04960

38. hexanoyl-[acyl-carrier protein]:malonyl-[acyl-carrier-protein] C-acyltransferase (decarboxylating) (MNXR36126_i), EC 2.3.1.179, 2.3.1.180, 2.3.1.41, 2.3.1.85, 2.3.1.86
   CO(2) + 3-Oxooctanoyl-[acp] + holo-[acyl-carrier protein] <=> carboxyacetyl-[acyl-carrier protein] + Hexanoyl-[acp]  (intracellular)
   Genes: GALLO_0340
   KEGG R04957

39. Hexanoyl-[acyl-carrier protein]:malonyl-CoA C-acyltransferase(decarboxylating, oxoacyl- and enoyl-reducing) (MNXR1845_i), EC 1.3.1.9, 2.3.1.86
   H(+) + NADH(2-) + trans-Hex-2-enoyl-[acp] <=> Hexanoyl-[acp] + NAD(+)  (intracellular)
   Genes: GALLO_0337
   KEGG R04955

40. Hexanoyl-[acyl-carrier protein]:oxoacyl- and enoyl-reducing and thioester-hydrolysing) (MNXR1846_i), EC 1.3.1.10, 2.3.1.85
   H(+) + trans-Hex-2-enoyl-[acp] + NADPH <=> Hexanoyl-[acp] + NADP(+)  (intracellular)
   Genes: GALLO_0337
   KEGG R04956

41. Octanoyl-[acyl-carrier protein]:malonyl-CoA C-acyltransferase(decarboxylating, oxoacyl- and enoyl-reducing and thioester-hydrolysing) (MNXR1848_i), EC 1.3.1.10, 2.3.1.85
   H(+) + trans-Oct-2-enoyl-[acp] + NADPH <=> NADP(+) + octanoyl-[acyl-carrier protein]  (intracellular)
   Genes: GALLO_0337
   KEGG R04959

42. Butyryl-[acyl-carrier protein]:malonyl-CoA C-acyltransferase(decarboxylating, oxoacyl- and enoyl-reducing and thioester-hydrolysing) (MNXR1844_i), EC 1.3.1.10
   H(+) + But-2-enoyl-[acyl-carrier protein] + NADPH <=> Butyryl-[acp] + NADP(+)  (intracellular)
   Genes: GALLO_0337
   KEGG R04430

43. Butyryl-[acyl-carrier protein]:malonyl-CoA C-acyltransferase(decarboxylating, oxoacyl- and enoyl-reducing) (MNXR1843_i), EC 1.3.1.9, 2.3.1.86
   H(+) + NADH(2-) + But-2-enoyl-[acyl-carrier protein] <=> Butyryl-[acp] + NAD(+)  (intracellular)
   Genes: GALLO_0337
   KEGG R04429

44. butyryl-[acyl-carrier protein]:malonyl-[acyl-carrier-protein] C-acyltransferase (decarboxylating) (MNXR36125_i), EC 2.3.1.179, 2.3.1.180, 2.3.1.41, 2.3.1.85, 2.3.1.86
   CO(2) + 3-Oxohexanoyl-[acp] + holo-[acyl-carrier protein] <=> carboxyacetyl-[acyl-carrier protein] + Butyryl-[acp]  (intracellular)
   Genes: GALLO_0340
   KEGG R04952

45. Malonyl-CoA:[acyl-carrier-protein] S-malonyltransferase (MNXR35619_i), EC 2.3.1.0, 2.3.1.39, 2.3.1.85, 2.3.1.86
   CoA + carboxyacetyl-[acyl-carrier protein] <=> malonyl-CoA(5-) + holo-[acyl-carrier protein]  (intracellular)
   Genes: GALLO_0338
   KEGG R01626

46. Acetyl-CoA:carbon-dioxide ligase (ADP-forming) (MNXR358_i), EC 6.4.1.2
   H(+) + malonyl-CoA(5-) + ADP + phosphate <=> acetyl-CoA(4-) + ATP + bicarbonate  (intracellular)
   Genes: GALLO_0341 or GALLO_0343 or GALLO_0344 or GALLO_0345
   KEGG R00742

47. Octanoyl-[acyl-carrier protein]:malonyl-CoA C-acyltransferase(decarboxylating, oxoacyl- and enoyl-reducing) (MNXR1847_i), EC 1.3.1.9, 2.3.1.86
   H(+) + NADH(2-) + trans-Oct-2-enoyl-[acp] <=> NAD(+) + octanoyl-[acyl-carrier protein]  (intracellular)
   Genes: GALLO_0337
   KEGG R04958

Genes: GALLO_0337, GALLO_0342, GALLO_0340, GALLO_0339, GALLO_1725, GALLO_1451, GALLO_0335, GALLO_0338, GALLO_0341, GALLO_0343, GALLO_0344, GALLO_0345